One subsystem of combinedModel (diCenzo-Lab/011_2023_Soybean_FBA), a genome-scale metabolic model of an organism or community that the file does not name: 7 reactions and 5 genes.
The model file names no subsystems; reactions are grouped by the subsystem or pathway that their identifiers have in BiGG, VMH, KEGG or MetaCyc, so a group may be only a fragment of its pathway.

reaction | equation | compartment | EC | gene rule | PMID
Bacteroid_GLYCK | Bacteroid_MNXM189 + Bacteroid_MNXM3 → Bacteroid_MNXM126 + Bacteroid_MNXM1 + Bacteroid_MNXM7 | cytosol | - | - | -
Bacteroid_GLXCBL | Bacteroid_MNXM1 + 2 Bacteroid_MNXM69 → Bacteroid_MNXM13 + Bacteroid_MNXM475 | cytosol | - | Bacteroid_blr3166 | -
Bacteroid_TRSAR | Bacteroid_MNXM189 + Bacteroid_MNXM8 ⇌ Bacteroid_MNXM10 + Bacteroid_MNXM1 + Bacteroid_MNXM475 | cytosol | - | Bacteroid_blr3168 | -
Bacteroid_MALS | Bacteroid_MNXM21 + Bacteroid_MNXM2 + Bacteroid_MNXM69 ⇌ Bacteroid_MNXM12 + Bacteroid_MNXM1 + Bacteroid_MNXM98 | cytosol | - | Bacteroid_bll1474 | -
Bacteroid_ACONTb | Bacteroid_MNXM89661 ⇌ Bacteroid_MNXM2 + Bacteroid_MNXM813 | cytosol | - | Bacteroid_bll0466 | -
Bacteroid_ACONTa | Bacteroid_MNXM131 ⇌ Bacteroid_MNXM2 + Bacteroid_MNXM813 | cytosol | - | Bacteroid_bll0466 | -
Bacteroid_CS | Bacteroid_MNXM21 + Bacteroid_MNXM2 + Bacteroid_MNXM46 → Bacteroid_MNXM12 + Bacteroid_MNXM131 + Bacteroid_MNXM1 | cytosol | - | Bacteroid_blr4839 | -

Genes: Bacteroid_blr3166, Bacteroid_blr3168, Bacteroid_bll0466, Bacteroid_blr4839, Bacteroid_bll1474

Subsystem: bja00630